One subsystem of KBase model GCF_001078275.1, a genome-scale metabolic model of Bordetella hinzii: 9 reactions and 5 genes.
The model file names no subsystems; reactions are grouped by the subsystem or pathway that their identifiers have in BiGG, VMH, KEGG or MetaCyc, so a group may be only a fragment of its pathway.

reaction | equation | compartment | EC | gene rule | PMID
L-2-Aminoadipate:2-oxoglutarate aminotransferase | 2-Oxoglutarate + L-2-Aminoadipate <=> L-Glutamate + 2-Oxoadipate | cytosol | 2.6.1.39 | ACR54_RS00625 | -
rxn03012 | L-2-Amino-6-oxopimelate => H2O + H+ + tetrahydrodipicolinate | cytosol | 3.5.99.- | - | -
Succinyl-CoA:2,3,4,5-tetrahydropyridine-2,6-dicarboxylate N-succinyltransferase | CoA + N-Succinyl-L-2-amino-6-oxopimelate => H2O + Succinyl-CoA + tetrahydrodipicolinate | cytosol | 2.3.1.117 | ACR54_RS09535 | -
N-Succinyl-LL-2,6-diaminoheptanedioate amidohydrolase | H2O + N-Succinyl-L-2,6-diaminopimelate <=> Succinate + LL-2,6-Diaminopimelate | cytosol | 3.5.1.18 | ACR54_RS09530 | -
LL-2,6-Diaminoheptanedioate 2-epimerase | LL-2,6-Diaminopimelate <=> meso-2,6-Diaminopimelate | cytosol | 5.1.1.7 | ACR54_RS00870 | -
meso-2,6-diaminoheptanedioate carboxy-lyase (L-lysine-forming) | H+ + meso-2,6-Diaminopimelate => CO2 + L-Lysine | cytosol | 4.1.1.20 | ACR54_RS00380 | -
UDP-N-acetylmuramoyl-L-alanyl-D-glutamate:(L)-meso-2,6-diaminoheptanedioate gamma-ligase (ADP-forming) | ATP + meso-2,6-Diaminopimelate + UDP-N-acetylmuramoyl-L-alanyl-D-glutamate => ADP + Phosphate + H+ + UDP-N-acetylmuramoyl-L-alanyl-D-gamma-glutamyl-meso-2-6-diaminopimelate | cytosol | 6.3.2.13 | - | -
UDP-N-acetylmuramoyl-L-alanyl-D-glutamyl-meso-2,6-diaminoheptanedioate:D-alanyl-D-alanine ligase(ADP-forming) | ATP + Ala-Ala + UDP-N-acetylmuramoyl-L-alanyl-D-gamma-glutamyl-meso-2-6-diaminopimelate => ADP + Phosphate + H+ + UDP-N-acetylmuramoyl-L-alanyl-D-glutamyl-6-carboxy-L-lysyl-D-alanyl- D-alanine | cytosol | 6.3.2.10, 6.3.2.15 | - | -
2,3,4,5-Tetrahydrodipicolinate:NADP+ oxidoreductase | NADPH + H+ + Dihydrodipicolinate => NADP + tetrahydrodipicolinate | cytosol | 1.3.1.26 | - | -

Subsystem: Lysine biosynthesis